Path2Models BMID000000142051: Biotin metabolism
Organism: Chlamydia psittaci GR9
15 reactions and 9 genes.
The model assigns no subsystems; reactions are grouped by the KEGG pathway of their KEGG reaction, so a group may be only a fragment of its pathway. Arrows are two-way because the pipeline did not curate directions.

1. Biotinyl-5'-AMP:apo-[carboxylase] ligase (AMP-forming) (MNXR48741_i), EC 6.3.4.10, 6.3.4.11, 6.3.4.15, 6.3.4.9
   H(+) + AMP + Holo-[carboxylase] <-> biotinyl-5'-AMP + Apo-[carboxylase]  (intracellular)
   Genes: B598_0965

2. biotin:CoA ligase (AMP-forming) (MNXR934_i), EC 6.2.1.11, 6.3.4.10, 6.3.4.11, 6.3.4.15, 6.3.4.9
   H(+) + ATP + biotin <-> diphosphate(3-) + biotinyl-5'-AMP  (intracellular)
   Genes: B598_0965

3. dethiobiotin:sulfur sulfurtransferase (MNXR59220_i), EC 2.8.1.6
   2 H(+) + dethiobiotin(1-) + 2 S-adenosyl-L-methionine + 2 e(-) + a sulfur acceptor <-> biotin + 2 5'-deoxyadenosine + 2 L-methionine zwitterion  (intracellular)
   Genes: B598_0765

4. 7,8-Diaminononanoate:carbon-dioxide cyclo-ligase (MNXR1455_i), EC 6.3.3.3
   3 H(+) + dethiobiotin(1-) + ADP + phosphate <-> 7,8-diaminononanoate cation + CO(2) + ATP  (intracellular)
   Genes: B598_0767

5. 6-Carboxyhexanoyl-CoA:L-alanine C-carboxyhexanoyltransferase (decarboxylating) (MNXR733_i), EC 2.3.1.47
   H(+) + L-alanine zwitterion + pimeloyl-CoA(5-) <-> 8-amino-7-oxononanoic acid zwitterion + CoA + CO(2)  (intracellular)
   Genes: B598_0766

6. S-Adenosyl-L-methionine:8-amino-7-oxononanoate aminotransferase (MNXR700_i), EC 2.6.1.62
   8-amino-7-oxononanoic acid zwitterion + S-adenosyl-L-methionine <-> 7,8-diaminononanoate cation + S-adenosyl-4-methylthio-2-oxobutanoate  (intracellular)
   Genes: B598_0768

7. RXN-11484.c (MNXR61376_i), EC 2.3.1.47
   8-amino-7-oxononanoic acid zwitterion + CO(2) + holo-[acyl-carrier protein] <-> Pimelyl-[acyl-carrier protein] + L-alanine zwitterion  (intracellular)
   Genes: B598_0766

8. glutaryl-[acp]-methyl-ester:malonyl-[acyl-carrier protein] C-acyltransferase (decarboxylating) (MNXR61371_i), EC 2.3.1.179, 2.3.1.41
   CO(2) + holo-[acyl-carrier protein] + 3-Ketopimeloyl-[acp] methyl ester <-> carboxyacetyl-[acyl-carrier protein] + Glutaryl-[acp] methyl ester  (intracellular)
   Genes: B598_0904

9. glutaryl-[acp]-methyl-ester:NADP+ oxidoreductase (MNXR61370_i), EC 1.3.1.10
   H(+) + NADPH + Enoylglutaryl-[acp] methyl ester <-> NADP(+) + Glutaryl-[acp] methyl ester  (intracellular)
   Genes: B598_0424

10. 3-hydroxyglutaryl-[acp]-methyl-ester:NADP+ oxidoreductase (MNXR61368_i), EC 1.1.1.100
   H(+) + NADPH + 3-Ketoglutaryl-[acp] methyl ester <-> NADP(+) + 3-Hydroxyglutaryl-[acp] methyl ester  (intracellular)
   Genes: B598_0533

11. 3-hydroxyglutaryl-[acp]-methyl-ester hydro-lyase (MNXR61369_i), EC 4.2.1.59
   H2O + Enoylglutaryl-[acp] methyl ester <-> 3-Hydroxyglutaryl-[acp] methyl ester  (intracellular)
   Genes: B598_0104

12. 3-hydroxypimeloyl-[acp]-methyl-ester:NADP+ oxidoreductase (MNXR61372_i), EC 1.1.1.100
   H(+) + NADPH + 3-Ketopimeloyl-[acp] methyl ester <-> NADP(+) + 3-Hydroxypimeloyl-[acp] methyl ester  (intracellular)
   Genes: B598_0533

13. 3-hydroxypimeloyl-[acp]-methyl-ester hydro-lyase (MNXR61373_i), EC 4.2.1.59
   H2O + Enoylpimeloyl-[acp] methyl ester <-> 3-Hydroxypimeloyl-[acp] methyl ester  (intracellular)
   Genes: B598_0104

14. pimelyl-[acyl-carrier protein]-methyl-ester:NADP+ oxidoreductase (MNXR61374_i), EC 1.3.1.10
   H(+) + NADPH + Enoylpimeloyl-[acp] methyl ester <-> Pimelyl-[acyl-carrier protein] methyl ester + NADP(+)  (intracellular)
   Genes: B598_0424

15. malonyl-[acyl-carrier protein]-methyl-ester:malonyl-[acyl-carrier protein] C-acyltransferase (MNXR61367_i), EC 2.3.1.179, 2.3.1.41
   CO(2) + holo-[acyl-carrier protein] + 3-Ketoglutaryl-[acp] methyl ester <-> carboxyacetyl-[acyl-carrier protein] + Malonyl-[acp] methyl ester  (intracellular)
   Genes: B598_0904

Genes: B598_0965, B598_0765, B598_0767, B598_0768, B598_0766, B598_0533, B598_0104, B598_0424, B598_0904